Sulfur cycle - Corticium candelabrum
KEGG pathway cclm01320
Organism: Corticium candelabrum (Eukaryotes > Animals > other Metazoa > Poriferans)
Projected from a reference pathway through KEGG orthologs, so not all of it need apply to this organism.
Only part of this genome's gene assignments is listed here.
Class: Pathway map

Reactions:
  Hydrogen sulfide => L-Cysteine. O-Acetyl-L-serine + Hydrogen sulfide <=> L-Cysteine + Acetate (R00897, EC 2.5.1.47). Catalysed by cysteine synthase: 134189610.
